Cardiolipin Biosynthesis CL(13:0/a-15:0/i-20:0/22:0) (SMP0271107)

Organism: Mus musculus
Category: Metabolite Pathway / Metabolic

Description:
Cardiolipin (CL) is an important component of the inner mitochondrial membrane where it constitutes about 20% of the total lipid composition. It is essential for the optimal function of numerous enzymes that are involved in mitochondrial energy metabolism (Wikipedia). Cardiolipin biosynthesis occurs mainly in the mitochondria, but there also exists an alternative synthesis route for CDP-diacylglycerol that takes place in the endoplasmic reticulum. This second route may supplement this pathway. All membrane-localized enzymes are coloured dark green in the image. First, dihydroxyacetone phosphate (or glycerone phosphate) from glycolysis is used by the cytosolic enzyme glycerol-3-phosphate dehydrogenase [NAD(+)] to synthesize sn-glycerol 3-phosphate. Second, the mitochondrial outer membrane enzyme glycerol-3-phosphate acyltransferase esterifies an acyl-group to the sn-1 position of sn-glycerol 3-phosphate to form 1-acyl-sn-glycerol 3-phosphate (lysophosphatidic acid or LPA). Third, the enzyme 1-acyl-sn-glycerol-3-phosphate acyltransferase converts LPA into phosphatidic acid (PA or 1,2-diacyl-sn-glycerol 3-phosphate) by esterifying an acyl-group to the sn-2 position of the glycerol backbone. PA is then transferred to the inner mitochondrial membrane to continue cardiolipin synthesis. Fourth, magnesium-dependent phosphatidate cytidylyltransferase catalyzes the conversion of PA into CDP-diacylglycerol. Fifth, CDP-diacylglycerol--glycerol-3-phosphate 3-phosphatidyltransferase synthesizes phosphatidylglycerophosphate (PGP). Sixth, phosphatidylglycerophosphatase and protein-tyrosine phosphatase dephosphorylates PGP to form phosphatidylglycerol (PG). Last, cardiolipin synthase catalyzes the synthesis of cardiolipin by transferring a phosphatidyl group from a second CDP-diacylglycerol to PG. It requires a divalent metal cation cofactor.

References:
PMID 3027100, PMID 3755721, PMID 3015943, PMID 1721057, PMID 16682971, PMID 16141072